One subsystem of KBase model GCF_000007565.2, a genome-scale metabolic model of Pseudomonas putida KT2440: 3 reactions and 5 genes.
The model file names no subsystems; reactions are grouped by the subsystem or pathway that their identifiers have in BiGG, VMH, KEGG or MetaCyc, so a group may be only a fragment of its pathway.

1. L-Tryptophan decarboxy-lyase, EC 4.1.1.105, 4.1.1.28
   L-Tryptophan + H+ → CO2 + Tryptamine  (cytosol)
   Genes: PP_2552
   KEGG R00685

2. 3-(indol-3-yl)pyruvate carboxy-lyase [(2-indol-3-yl)acetaldehyde-forming], EC 4.1.1.43, 4.1.1.74
   H+ + Indolepyruvate → CO2 + Indoleacetaldehyde  (cytosol)
   Genes: PP_2552
   KEGG R01974

3. Indole-3-acetamide amidohydrolase, EC 3.5.1.4
   H2O + Indole-3-acetamide → NH3 + Indoleacetate  (cytosol)
   Genes: PP_0859 and PP_0382 and PP_3846 and PP_4463
   KEGG R03096

Subsystem: Tryptophan metabolism